A KEGG organism pathway
Organism: Arachis duranensis (Eukaryotes > Plants > Eudicots > Pea family)
Genes are placed on KEGG's reference pathway by orthology. The organism may not use every step.
Only part of this genome's gene assignments is listed here. (part 10 of 12)

## Further reactions
- 3,4-Dihydroxy-L-phenylalanine <=> Dopaquinone. Oxygen + 2 3,4-Dihydroxy-L-phenylalanine <=> 2 Dopaquinone + 2 H2O (R00045, EC 1.10.3.1). Catalysed by polyphenol oxidase: 107468533, 107468534, 107480666, 107480670, 107481254, 107486088, 107486089.
- 3-Hydroxyanthranilate <=> Cinnavalininate. 2 3-Hydroxyanthranilate + 4 Oxygen <=> Cinnavalininate + 2 Superoxide + 2 Hydrogen peroxide + 2 H+ (R02670, EC 1.11.1.6). Catalysed by catalase: 107460207, 107460209.
- Nicotinate D-ribonucleotide <=> Nicotinate. Nicotinate D-ribonucleotide + Diphosphate + ADP + Orthophosphate <=> Nicotinate + 5-Phospho-alpha-D-ribose 1-diphosphate + ATP + H2O + H+ (R01724, EC 6.3.4.21). Catalysed by nicotinate phosphoribosyltransferase: 107479807, 107480708, 107487803.
- Nicotinate D-ribonucleotide <=> Deamino-NAD+. Deamino-NAD+ + H2O <=> AMP + Nicotinate D-ribonucleotide (R03004, EC 3.6.1.22, 3.6.1.9). Catalysed by ectonucleotide pyrophosphatase/phosphodiesterase family member 1/3: 107479282, 107490102; NAD+ diphosphatase: 107469811.
- Nicotinate D-ribonucleotide <=> Nicotinate D-ribonucleoside. Nicotinate D-ribonucleotide + H2O <=> Nicotinate D-ribonucleoside + Orthophosphate (R03346, EC 3.1.3.5, 3.1.3.-). Catalysed by 5'/3'-nucleotidase: 107461445, 107488538; pyrimidine and pyridine-specific 5'-nucleotidase: 107465051.
- Nicotinate D-ribonucleoside <=> Nicotinate. Nicotinate D-ribonucleoside + H2O <=> Nicotinate + D-Ribose (R10046, EC 3.2.2.3). Catalysed by uridine nucleosidase: 107471916, 107476208, 107493738.
- NAD+ <=> NADP+. ATP + NAD+ <=> ADP + NADP+ (R00104, EC 2.7.1.23). Catalysed by NAD+ kinase: 107459907, 107460703, 107477289, 107494876.
- NAD+ <=> Nicotinamide. NAD+ + Histone N6-acetyl-L-lysine + H2O <=> Nicotinamide + Histone-L-lysine + O-Acetyl-ADP-ribose + H+ (R10633, EC 2.3.1.286). Catalysed by NAD-dependent protein deacetylase/lipoamidase sirtuin 4: 107463315; NAD-dependent protein deacetylase sirtuin 6: 107461365.
- NAD+ <=> Nicotinamide. NAD+ + Protein N6-acetyl-L-lysine + H2O <=> Nicotinamide + Protein lysine + O-Acetyl-ADP-ribose + H+ (R10634, EC 2.3.1.286). Catalysed by NAD-dependent protein deacetylase/lipoamidase sirtuin 4: 107463315; NAD-dependent protein deacetylase sirtuin 6: 107461365.
- dGDP <=> dGTP. dGTP + Pyruvate <=> dGDP + Phosphoenolpyruvate (R01858, EC 2.7.1.40). Catalysed by pyruvate kinase: 107463659, 107466105, 107466704, 107466811, 107476229, 107477539, 107483959, 107487576, 107488662, 107489972, 107491078, 107493777.
- dGDP <=> dGMP. ATP + dGMP <=> ADP + dGDP (R02090, EC 2.7.4.8). Catalysed by guanylate kinase: 107482676, 107492943.
- dCDP <=> dCMP. ATP + dCMP <=> ADP + dCDP (R01665, EC 2.7.4.14). Catalysed by UMP-CMP kinase: 107472543, 107477568, 107494978.
- dCDP <=> dCMP. dCDP + H2O <=> dCMP + Orthophosphate (R01667, EC 3.6.1.12). Catalysed by dCTP diphosphatase: 107460276, 107463489, 107468380, 107484717.
- Links Enzyme N6-(lipoyl)lysine + 4-Methyl-2-oxopentanoate and [Dihydrolipoyllysine-residue (2-methylpropanoyl)transferase] S-(3-methylbutanoyl)dihydrolipoyllysine. 4-Methyl-2-oxopentanoate + Enzyme N6-(lipoyl)lysine <=> [Dihydrolipoyllysine-residue (2-methylpropanoyl)transferase] S-(3-methylbutanoyl)dihydrolipoyllysine + CO2 (R01702, EC 1.2.4.4). Catalysed by 2-oxoisovalerate dehydrogenase E1 component subunit alpha: 107458860, 107470471; 2-oxoisovalerate dehydrogenase E1 component subunit beta: 107475051, 107490415.
- (22S)-22-Hydroxycampest-4-en-3-one <=> Campest-4-en-3-one. Campest-4-en-3-one + Oxygen + [Reduced NADPH---hemoprotein reductase] <=> (22S)-22-Hydroxycampest-4-en-3-one + [Oxidized NADPH---hemoprotein reductase] + H2O (R07452, EC 1.14.14.178). Catalysed by steroid 22S-hydroxylase: 107487855.
- 22alpha-Hydroxy-5alpha-campestan-3-one <=> 5alpha-Campestan-3-one. 5alpha-Campestan-3-one + Oxygen + [Reduced NADPH---hemoprotein reductase] <=> 22alpha-Hydroxy-5alpha-campestan-3-one + [Oxidized NADPH---hemoprotein reductase] + H2O (R07453, EC 1.14.14.178). Catalysed by steroid 22S-hydroxylase: 107487855.
- 5alpha-Campestan-3-one <=> Campest-4-en-3-one. Campest-4-en-3-one + NADPH + H+ <=> 5alpha-Campestan-3-one + NADP+ (R07429, EC 1.3.1.22). Catalysed by steroid 5-alpha-reductase: 107484826.
- 6-Deoxoteasterone <=> 6-Deoxocathasterone. 6-Deoxocathasterone + Oxygen <=> 6-Deoxoteasterone + H2O (R07448, EC 1.14.-.-). Catalysed by 3-epi-6-deoxocathasterone 23-monooxygenase: 107488015; 3-epi-6-deoxocathasterone 23-monooxygenase: 107461434, 107464245.
- 3-Dehydro-6-deoxoteasterone <=> 6-Deoxoteasterone. 6-Deoxoteasterone + [Reduced NADPH---hemoprotein reductase] + Oxygen <=> 3-Dehydro-6-deoxoteasterone + [Oxidized NADPH---hemoprotein reductase] + 2 H2O (R12965, EC 1.14.19.79). Catalysed by 3beta,22alpha-dihydroxysteroid 3-dehydrogenase: 107457722, 107469471, 107469499.
- 1,4-beta-D-Mannan <=> D-Mannose. 1,4-beta-D-Mannan + (n-1) H2O <=> n D-Mannose (R01332, EC 3.2.1.78). Catalysed by mannan endo-1,4-beta-mannosidase: 107460048, 107462155, 107471502, 107478125, 107485332, 107487960, 107492266, 107495994.
- GDP-mannose <=> GDP-L-gulose (R07672, EC 5.1.3.18). Catalysed by GDP-D-mannose 3', 5'-epimerase: 107492040.
- GDP-L-gulose <=> GDP-L-galactose (R07673, EC 5.1.3.-). Catalysed by GDP-D-mannose 3', 5'-epimerase: 107492040.
- Ascorbate <=> Dehydroascorbate. Oxygen + 2 Ascorbate <=> 2 Dehydroascorbate + 2 H2O (R00068, EC 1.10.3.3). Catalysed by L-ascorbate oxidase: 107472133, 107481413, 107481423, 107481424, 107482474, 107483946, 107483949, 107483950, 107489332, 107496738.
- Ascorbate <=> Monodehydroascorbate. NAD+ + 2 Ascorbate <=> NADH + 2 Monodehydroascorbate + H+ (R00095, EC 1.6.5.4). Catalysed by monodehydroascorbate reductase (NADH): 107476212, 107479871, 107485974, 107493930, 107495052.
- Ascorbate <=> Dehydroascorbate. Ascorbate + Hydrogen peroxide <=> Dehydroascorbate + 2 H2O (R00644, EC 1.11.1.11). Catalysed by L-ascorbate peroxidase: 107457615, 107460700, 107461634, 107463271, 107476561, 107476911, 107487471.
- Ascorbate <=> Dehydroascorbate. Dehydroascorbate + 2 Glutathione <=> Glutathione disulfide + Ascorbate (R01108, EC 1.8.5.1). Catalysed by glutathione dehydrogenase/transferase: 107467663, 107481050, 107485017.
- Ascorbate <=> Monodehydroascorbate. 2 Ascorbate + Hydrogen peroxide <=> 2 Monodehydroascorbate + 2 H2O (R09540, EC 1.11.1.11). Catalysed by L-ascorbate peroxidase: 107457615, 107460700, 107461634, 107463271, 107476561, 107476911, 107487471.
- Formate <=> CO2. Formate + NAD+ <=> H+ + CO2 + NADH (R00519, EC 1.17.1.9). Catalysed by formate dehydrogenase: 107490785.
- Oxalate <=> Oxalyl-CoA. ATP + Oxalate + CoA <=> AMP + Diphosphate + Oxalyl-CoA (R01558, EC 6.2.1.8). Catalysed by oxalate---CoA ligase: 107491144.
- 4-Guanidinobutanamide <=> 4-Guanidinobutanoate. 4-Guanidinobutanamide + H2O <=> 4-Guanidinobutanoate + Ammonia (R03180, EC 3.5.1.4). Catalysed by amidase: 107465415, 107476539, 107477498, 107477501, 107482322, 107482323, 110272448.
- Indole <=> L-Tryptophan. L-Serine + Indole <=> L-Tryptophan + H2O (R00674, EC 4.2.1.20). Catalysed by tryptophan synthase alpha chain: 107493160; tryptophan synthase beta chain: 107477556, 107479542, 107488637, 127741489; tryptophan synthase beta chain: 107471471.
- Pyridoxal phosphate <=> Pyridoxamine phosphate. Pyridoxamine phosphate + H2O + Oxygen <=> Pyridoxal phosphate + Ammonia + Hydrogen peroxide (R00277, EC 1.4.3.5). Catalysed by pyridoxamine 5'-phosphate oxidase: 107463601.
- Pyridoxamine phosphate <=> Pyridoxamine. ATP + Pyridoxamine <=> ADP + Pyridoxamine phosphate (R02493, EC 2.7.1.35). Catalysed by pyridoxine kinase: 107494086.
- Pyridoxamine phosphate <=> Pyridoxamine. Pyridoxamine + Orthophosphate <=> Pyridoxamine phosphate + H2O (R02494, EC 3.1.3.74). Catalysed by pyridoxal phosphate phosphatase PHOSPHO2: 107460301, 107464207, 107464273.
- D-Gluconic acid <=> 6-Phospho-D-gluconate. ATP + D-Gluconic acid <=> ADP + 6-Phospho-D-gluconate (R01737, EC 2.7.1.12). Catalysed by gluconokinase: 107482336, 107488363.
- O-Phospho-L-serine <=> L-Cysteine. O-Phospho-L-serine + Hydrogen sulfide <=> L-Cysteine + Orthophosphate (R07274, EC 2.5.1.47). Catalysed by cysteine synthase: 107465606, 107465607, 107480885, 107488539, 107489167, 107496111.
- N-Formyl-4-amino-5-aminomethyl-2-methylpyrimidine <=> 4-Amino-5-aminomethyl-2-methylpyrimidine. N-Formyl-4-amino-5-aminomethyl-2-methylpyrimidine + H2O <=> 4-Amino-5-aminomethyl-2-methylpyrimidine + Formate (R11313, EC 3.5.1.-). Catalysed by formylaminopyrimidine deformylase / aminopyrimidine aminohydrolase: 107462927.
- 4-Amino-5-aminomethyl-2-methylpyrimidine <=> 4-Amino-5-hydroxymethyl-2-methylpyrimidine. 4-Amino-5-aminomethyl-2-methylpyrimidine + H2O <=> 4-Amino-5-hydroxymethyl-2-methylpyrimidine + Ammonia (R09993, EC 3.5.99.-). Catalysed by formylaminopyrimidine deformylase / aminopyrimidine aminohydrolase: 107462927; thiamine phosphate phosphatase / amino-HMP aminohydrolase: 107465608.
- Androstenedione <=> 5alpha-Androstane-3,17-dione. 5alpha-Androstane-3,17-dione + NADP+ <=> Androstenedione + NADPH + H+ (R10242, EC 1.3.1.22). Catalysed by 3-oxo-5-alpha-steroid 4-dehydrogenase 3 / polyprenol reductase: 107463066, 107477024.
- Estrone <=> Estradiol-17beta. Estradiol-17beta + NAD+ <=> Estrone + NADH + H+ (R02352, EC 1.1.1.62). Catalysed by 17beta-estradiol 17-dehydrogenase / very-long-chain 3-oxoacyl-CoA reductase: 107468982, 107469002, 107469012, 107481602.
- Estriol <=> 16alpha-Hydroxyestrone. Estriol + NAD+ <=> 16alpha-Hydroxyestrone + NADH + H+ (R04681, EC 1.1.1.62). Catalysed by 17beta-estradiol 17-dehydrogenase / very-long-chain 3-oxoacyl-CoA reductase: 107468982, 107469002, 107469012, 107481602.
- Estriol <=> 16alpha-Hydroxyestrone. Estriol + NADP+ <=> 16alpha-Hydroxyestrone + NADPH + H+ (R04682, EC 1.1.1.62). Catalysed by 17beta-estradiol 17-dehydrogenase / very-long-chain 3-oxoacyl-CoA reductase: 107468982, 107469002, 107469012, 107481602.
- Estrone <=> Estradiol-17beta. Estradiol-17beta + NADP+ <=> Estrone + NADPH + H+ (R02353, EC 1.1.1.62). Catalysed by 17beta-estradiol 17-dehydrogenase / very-long-chain 3-oxoacyl-CoA reductase: 107468982, 107469002, 107469012, 107481602.
- Thymidine <=> dTMP. ATP + Thymidine <=> ADP + dTMP (R01567, EC 2.7.1.21). Catalysed by thymidine kinase: 107463705, 107472468, 107472618.
- dTMP <=> dTDP. dTDP + H2O <=> dTMP + Orthophosphate (R02092, EC 3.6.1.5). Catalysed by apyrase: 107489500; apyrase: 107470257, 107470258, 107471930, 107494537.
- dTDP <=> dTTP. dTTP + H2O <=> dTDP + Orthophosphate (R02095, EC 3.6.1.5). Catalysed by apyrase: 107489500; apyrase: 107470257, 107470258, 107471930, 107494537.
- dTTP <=> dTMP. dTTP + H2O <=> dTMP + Diphosphate (R11323, EC 3.6.1.9). Catalysed by ectonucleotide pyrophosphatase/phosphodiesterase family member 1/3: 107479282, 107490102.
- Thymidine <=> dTMP. dTMP + H2O <=> Thymidine + Orthophosphate (R01569, EC 3.1.3.5, 3.1.3.89). Catalysed by 5'/3'-nucleotidase: 107461445, 107488538; 5'-deoxynucleotidase: 107459595, 107491263.
- 8-Amino-7-oxononanoate <=> 7,8-Diaminononanoate. Spermidine + 8-Amino-7-oxononanoate <=> N-(3-Aminopropyl)-4-aminobutanal + 7,8-Diaminononanoate (R13517, EC 2.6.1.127). Catalysed by bifunctional dethiobiotin synthetase / spermidine---8-amino-7-oxononanoate transaminase: 107459919.
- 7,8-Diaminononanoate <=> 8-Amino-7-(carboxyamino)nonanoate. 7,8-Diaminononanoate + CO2 <=> 8-Amino-7-(carboxyamino)nonanoate (R12933, EC 6.3.3.3). Catalysed by bifunctional dethiobiotin synthetase / spermidine---8-amino-7-oxononanoate transaminase: 107459919.
- Biotin <=> Biotinyl-5'-AMP. ATP + Biotin <=> Diphosphate + Biotinyl-5'-AMP (R01074, EC 6.3.4.10, 6.3.4.11, 6.3.4.15, 6.3.4.9). Catalysed by biotin---protein ligase: 107460788.
- Biotinyl-5'-AMP <=> Holo-[carboxylase]. Biotinyl-5'-AMP + Apo-[carboxylase] <=> AMP + Holo-[carboxylase] (R05145, EC 6.3.4.10, 6.3.4.11, 6.3.4.15, 6.3.4.9). Catalysed by biotin---protein ligase: 107460788.
- Allantoate <=> (S)-Ureidoglycine. Allantoate + H2O <=> (S)-Ureidoglycine + Ammonia + CO2 (R02423, EC 3.5.3.9). Catalysed by allantoate deiminase: 107483711.
- (S)-Ureidoglycine <=> (S)-Ureidoglycolate. (S)-Ureidoglycine + H2O <=> (S)-Ureidoglycolate + Ammonia (R05554, EC 3.5.3.26). Catalysed by (S)-ureidoglycine aminohydrolase: 107484713.
- (S)-Ureidoglycolate <=> Ammonia + Glyoxylate. (S)-Ureidoglycolate + H2O <=> Glyoxylate + 2 Ammonia + CO2 (R00469, EC 3.5.1.116). Catalysed by ureidoglycolate amidohydrolase: 107466267.
- Urea <=> HCO3-. Urea + 2 H2O <=> HCO3- + 2 Ammonia (R13420, EC 3.5.1.5). Catalysed by urease: 107468900.
- HCO3- <=> CO2. HCO3- + H+ <=> CO2 + H2O (R10092, EC 4.2.1.1). Catalysed by carbonic anhydrase: 107459245, 107468740, 107480488, 107481323, 107490773; carbonic anhydrase: 107476199, 107476266, 107476982, 107476984, 107493673, 127745747.
- ADP-glucose <=> D-Glucose 1-phosphate. ADP-glucose + H2O <=> AMP + D-Glucose 1-phosphate (R00951, EC 3.6.1.21). Catalysed by ADP-sugar diphosphatase: 107484489, 107487257.
- Starch <=> Dextrin. Starch <=> Dextrin + Maltose (R02112, EC 3.2.1.1, 3.2.1.2). Catalysed by alpha-amylase: 107481248, 107486262, 107489304, 107493223, 107495703; beta-amylase: 107462032, 107477824, 107479692, 107483803, 107485706, 107487074, 107490717, 127744078.
- Maltodextrin <=> Maltose. Maltodextrin + H2O <=> Maltose (R11262, EC 3.2.1.1, 3.2.1.2). Catalysed by alpha-amylase: 107481248, 107486262, 107489304, 107493223, 107495703; beta-amylase: 107462032, 107477824, 107479692, 107483803, 107485706, 107487074, 107490717, 127744078.
- Maltose <=> D-Glucose. Maltose + H2O <=> 2 D-Glucose (R00028, EC 3.2.1.20). Catalysed by alpha-glucosidase: 107483260, 107483710.
- Maltose <=> D-Glucose. Amylose + n D-Glucose <=> n Maltose (R05196, EC 2.4.1.25). Catalysed by 4-alpha-glucanotransferase: 107470283, 107494145.
- 6-Pyruvoyltetrahydropterin <=> 6-Lactoyl-5,6,7,8-tetrahydropterin. 6-Lactoyl-5,6,7,8-tetrahydropterin + NADP+ <=> 6-Pyruvoyltetrahydropterin + NADPH + H+ (R04285, EC 1.1.1.184). Catalysed by carbonyl reductase 1: 107458870, 107463386, 107480845.
- 7,8-Dihydrobiopterin <=> Sepiapterin. 7,8-Dihydrobiopterin + NADP+ <=> Sepiapterin + NADPH + H+ (R02975, EC 1.1.1.184). Catalysed by carbonyl reductase 1: 107458870, 107463386, 107480845.
- 4a-Hydroxytetrahydrobiopterin <=> Dihydrobiopterin. 4a-Hydroxytetrahydrobiopterin <=> Dihydrobiopterin + H2O (R04734, EC 4.2.1.96). Catalysed by 4a-hydroxytetrahydrobiopterin dehydratase: 107471531, 107482183.
- O-Acetyl-L-serine <=> S-Sulfo-L-cysteine. O-Acetyl-L-serine + Thiosulfate <=> S-Sulfo-L-cysteine + Acetate (R03132, EC 2.5.1.144). Catalysed by S-sulfo-L-cysteine synthase (O-acetyl-L-serine-dependent): 107494302.
- Naringenin <=> Naringenin 7-O-beta-D-glucoside. Naringenin 7-O-beta-D-glucoside + H2O <=> Naringenin + beta-D-Glucose (R13081, EC 3.2.1.21). Catalysed by beta-glucosidase: 107458393, 107471616, 107471877, 107483144, 107493558, 107494462, 107496733; beta-glucosidase: 107466829, 107467282, 107482630, 107482632, 107490671.
- Apigenin <=> Luteolin. Apigenin + [Reduced NADPH---hemoprotein reductase] + Oxygen <=> Luteolin + [Oxidized NADPH---hemoprotein reductase] + H2O (R06537, EC 1.14.14.82). Catalysed by flavonoid 3'-monooxygenase: 107471019.
- Apigenin <=> Naringenin. Naringenin + [Reduced NADPH---hemoprotein reductase] + Oxygen <=> Apigenin + [Oxidized NADPH---hemoprotein reductase] + 2 H2O (R12278, EC 1.14.19.76). Catalysed by flavone synthase II: 107477091.
- Tyramine <=> 4-Hydroxyphenylacetaldehyde. Tyramine + H2O + Oxygen <=> 4-Hydroxyphenylacetaldehyde + Ammonia + Hydrogen peroxide (R02382, EC 1.4.3.21). Catalysed by primary-amine oxidase: 107462776, 107464920, 107466862, 107467072, 107467100, 107477883, 107478926, 107488823.
- Very-long-chain acyl-CoA <=> Very-long-chain trans-2,3-dehydroacyl-CoA. Very-long-chain acyl-CoA + NADP+ <=> Very-long-chain trans-2,3-dehydroacyl-CoA + NADPH + H+ (R10828, EC 1.3.1.93). Catalysed by very-long-chain enoyl-CoA reductase: 107496735.
- 1,3-Diaminopropane <=> 3-Aminopropanal. 1,3-Diaminopropane + Oxygen + H2O <=> 3-Aminopropanal + Ammonia + Hydrogen peroxide (R03139, EC 1.4.3.21). Catalysed by primary-amine oxidase: 107462776, 107464920, 107466862, 107467072, 107467100, 107477883, 107478926, 107488823.
- (S)-4-Hydroxymandelonitrile <=> Dhurrin. Dhurrin + H2O <=> (S)-4-Hydroxymandelonitrile + beta-D-Glucose (R10035, EC 3.2.1.21). Catalysed by beta-glucosidase: 107461460, 107462803, 107463056, 107471459, 107476779, 107476780, 107478272, 107481490, 110272385; beta-glucosidase: 107458393, 107471616, 107471877, 107483144, 107493558, 107494462, 107496733; beta-glucosidase: 107466829, 107467282, 107482630, 107482632, 107490671.
- Sphinganine <=> Sphinganine 1-phosphate. ATP + Sphinganine <=> ADP + Sphinganine 1-phosphate (R02976, EC 2.7.1.91). Catalysed by sphingosine kinase: 107468660.
- Sphinganine 1-phosphate <=> Ethanolamine phosphate. Sphinganine 1-phosphate <=> Ethanolamine phosphate + Hexadecanal (R02464, EC 4.1.2.27). Catalysed by sphinganine-1-phosphate aldolase: 107486171.
- Sphinganine <=> Dihydroceramide. Dihydroceramide + H2O <=> Fatty acid + Sphinganine (R06518, EC 3.5.1.23). Catalysed by dihydroceramidase: 107466313; neutral ceramidase: 107464364, 107495378, 107496094.
- Dihydroceramide <=> Phytoceramide. Dihydroceramide + 2 Ferrocytochrome b5 + Oxygen + 2 H+ <=> Phytoceramide + 2 Ferricytochrome b5 + H2O (R06526, EC 1.14.18.5). Catalysed by sphinganine C4-monooxygenase: 107489386.
- Sphinganine <=> Phytosphingosine. Sphinganine + 2 Ferrocytochrome b5 + Oxygen + 2 H+ <=> Phytosphingosine + 2 Ferricytochrome b5 + H2O (R06525, EC 1.14.18.5). Catalysed by sphinganine C4-monooxygenase: 107489386.
- Phytosphingosine <=> Phytoceramide. Phytoceramide + H2O <=> Fatty acid + Phytosphingosine (R06528, EC 3.5.1.23). Catalysed by neutral ceramidase: 107464364, 107495378, 107496094.
- N-Acylsphingosine <=> Ceramide 1-phosphate. ATP + N-Acylsphingosine <=> ADP + Ceramide 1-phosphate (R01495, EC 2.7.1.138). Catalysed by ceramide kinase: 107471838.
- N-Acylsphingosine <=> Sphingosine. Acyl-CoA + Sphingosine <=> CoA + N-Acylsphingosine (R01496, EC 2.3.1.291). Catalysed by ceramide synthase: 107469738.
- N-Acylsphingosine <=> Glucosylceramide. Glucosylceramide + H2O <=> D-Glucose + N-Acylsphingosine (R01498, EC 3.2.1.45). Catalysed by non-lysosomal glucosylceramidase: 107463282, 107466536.
- S-(Hydroxymethyl)glutathione <=> S-Formylglutathione. S-(Hydroxymethyl)glutathione + NAD+ <=> S-Formylglutathione + NADH + H+ (R06983, EC 1.1.1.284). Catalysed by S-(hydroxymethyl)glutathione dehydrogenase / alcohol dehydrogenase: 107460908, 107464502, 107473932, 107476584, 107477376, 107477377, 107477379, 107477380, 107485381, 107491708, 107496714, 107496715.
- S-Formylglutathione <=> Formate. S-Formylglutathione + H2O <=> Formate + Glutathione (R00527, EC 3.1.2.12). Catalysed by S-formylglutathione hydrolase: 107492643.
- (GlcNAc)2 (Man)5 (Asn)1 <=> (GlcNAc)3 (Man)5 (Asn)1. UDP-N-acetyl-D-glucosamine + G00012 <=> UDP + G00013 (R05983, EC 2.4.1.101). Catalysed by alpha-1,3-mannosyl-glycoprotein beta-1,2-N-acetylglucosaminyltransferase: 107483412.
- D-Galacturonate <=> 1-Phospho-alpha-D-galacturonate. ATP + D-Galacturonate <=> ADP + 1-Phospho-alpha-D-galacturonate (R01980, EC 2.7.1.44). Catalysed by galacturonokinase: 107479637.
- Molybdoenzyme molybdenum cofactor <=> Thio-molybdenum cofactor. Molybdoenzyme molybdenum cofactor + L-Cysteine + Reduced acceptor + H+ <=> Thio-molybdenum cofactor + L-Alanine + H2O + Acceptor (R11583, EC 2.8.1.9). Catalysed by molybdenum cofactor sulfurtransferase: 107470927.
- Dopamine <=> 3,4-Dihydroxyphenylacetaldehyde. Dopamine + H2O + Oxygen <=> 3,4-Dihydroxyphenylacetaldehyde + Ammonia + Hydrogen peroxide (R04300, EC 1.4.3.21). Catalysed by primary-amine oxidase: 107462776, 107464920, 107466862, 107467072, 107467100, 107477883, 107478926, 107488823.
- gamma-L-Glutamyl-L-cysteine <=> 5-Oxoproline + L-Cysteine (R02743, EC 4.3.2.9). Catalysed by gamma-glutamylcyclotransferase, plant: 107469832, 107470940.
- 5-Oxoproline <=> L-Glutamate. ATP + 5-Oxoproline + 2 H2O <=> ADP + Orthophosphate + L-Glutamate (R00251, EC 3.5.2.9). Catalysed by 5-oxoprolinase (ATP-hydrolysing): 107468586, 107474062.
- Propanoate <=> Propanoyl-CoA. ATP + Propanoate + CoA <=> AMP + Diphosphate + Propanoyl-CoA (R00925, EC 6.2.1.1). Catalysed by acetyl-CoA synthetase: 107494571.
- D-Tagatose 6-phosphate <=> D-Tagatose 1,6-bisphosphate. D-Tagatose 6-phosphate + ATP <=> D-Tagatose 1,6-bisphosphate + ADP (R03236, EC 2.7.1.11). Catalysed by 6-phosphofructokinase 1: 107458977, 107461045, 107465861, 107466571, 107467792, 107478558, 107481151, 107487064, 107490169.
- D-Tagatose 6-phosphate <=> D-Tagatose 1,6-bisphosphate. CTP + D-Tagatose 6-phosphate <=> CDP + D-Tagatose 1,6-bisphosphate (R03237, EC 2.7.1.11). Catalysed by 6-phosphofructokinase 1: 107458977, 107461045, 107465861, 107466571, 107467792, 107478558, 107481151, 107487064, 107490169.
- D-Tagatose 6-phosphate <=> D-Tagatose 1,6-bisphosphate. UTP + D-Tagatose 6-phosphate <=> UDP + D-Tagatose 1,6-bisphosphate (R03238, EC 2.7.1.11). Catalysed by 6-phosphofructokinase 1: 107458977, 107461045, 107465861, 107466571, 107467792, 107478558, 107481151, 107487064, 107490169.
- D-Tagatose 6-phosphate <=> D-Tagatose 1,6-bisphosphate. ITP + D-Tagatose 6-phosphate <=> IDP + D-Tagatose 1,6-bisphosphate (R03239, EC 2.7.1.11). Catalysed by 6-phosphofructokinase 1: 107458977, 107461045, 107465861, 107466571, 107467792, 107478558, 107481151, 107487064, 107490169.
- D-myo-Inositol 1,4,5-trisphosphate <=> 1D-myo-Inositol 1,4-bisphosphate. D-myo-Inositol 1,4,5-trisphosphate + H2O <=> 1D-myo-Inositol 1,4-bisphosphate + Orthophosphate (R03394, EC 3.1.3.56). Catalysed by type I inositol polyphosphate 5-phosphatase IP5P1/2: 107487571.
- 1D-myo-Inositol 1,4-bisphosphate <=> myo-Inositol 4-phosphate. 1D-myo-Inositol 1,4-bisphosphate + H2O <=> myo-Inositol 4-phosphate + Orthophosphate (R03393, EC 3.1.3.57). Catalysed by 3'(2'), 5'-bisphosphate nucleotidase / inositol polyphosphate 1-phosphatase: 107481633.
- myo-Inositol 4-phosphate <=> myo-Inositol. myo-Inositol 4-phosphate + H2O <=> myo-Inositol + Orthophosphate (R01186, EC 3.1.3.25). Catalysed by myo-inositol-1(or 4)-monophosphatase: 107478431; inositol-phosphate phosphatase / L-galactose 1-phosphate phosphatase: 107466189, 107482925; inositol-phosphate phosphatase / L-galactose 1-phosphate phosphatase / histidinol-phosphatase: 107459071, 107459873.
- D-myo-Inositol 1,4,5-trisphosphate <=> 1D-myo-Inositol 1,3,4,5-tetrakisphosphate. 1D-myo-Inositol 1,3,4,5-tetrakisphosphate + H2O <=> D-myo-Inositol 1,4,5-trisphosphate + Orthophosphate (R03434, EC 3.1.3.62). Catalysed by multiple inositol-polyphosphate phosphatase / 2,3-bisphosphoglycerate 3-phosphatase: 107471196.
- 1D-myo-Inositol 1,3,4,5-tetrakisphosphate <=> 1D-myo-Inositol 1,3,4-trisphosphate. ATP + 1D-myo-Inositol 1,3,4-trisphosphate <=> ADP + 1D-myo-Inositol 1,3,4,5-tetrakisphosphate (R03428, EC 2.7.1.159). Catalysed by inositol-1,3,4-trisphosphate 5/6-kinase / inositol-tetrakisphosphate 1-kinase: 107461048, 107471301, 107487187, 107488659, 107491809; inositol-1,3,4-trisphosphate 5/6-kinase: 107480649, 107481069.
- D-myo-Inositol 1,4,5-trisphosphate <=> 1D-myo-Inositol 1,4,5,6-tetrakisphosphate. ATP + D-myo-Inositol 1,4,5-trisphosphate <=> ADP + 1D-myo-Inositol 1,4,5,6-tetrakisphosphate (R05800, EC 2.7.1.151). Catalysed by inositol-polyphosphate multikinase: 107463105.
- 1D-myo-Inositol 1,4,5,6-tetrakisphosphate <=> 1D-myo-Inositol 1,3,4,5,6-pentakisphosphate. ATP + 1D-myo-Inositol 1,4,5,6-tetrakisphosphate <=> ADP + 1D-myo-Inositol 1,3,4,5,6-pentakisphosphate (R05801, EC 2.7.1.151). Catalysed by inositol-polyphosphate multikinase: 107463105.
- 1D-myo-Inositol 3-phosphate <=> myo-Inositol. ATP + myo-Inositol <=> ADP + 1D-myo-Inositol 3-phosphate (R07279, EC 2.7.1.64). Catalysed by 1D-myo-inositol 3-kinase: 107458366.
- Agmatine <=> N-Carbamoylputrescine. Agmatine + H2O <=> N-Carbamoylputrescine + Ammonia (R01416, EC 3.5.3.12). Catalysed by agmatine deiminase: 107469092, 107469117.
- N-Carbamoylputrescine <=> Putrescine. N-Carbamoylputrescine + H2O <=> Putrescine + CO2 + Ammonia (R01152, EC 3.5.1.53). Catalysed by N-carbamoylputrescine amidase: 107474978.
- 4-Aminobutyraldehyde <=> 4-Aminobutanoate. 4-Aminobutyraldehyde + NADP+ + H2O <=> 4-Aminobutanoate + NADPH + H+ (R01986, EC 1.2.1.3). Catalysed by aldehyde dehydrogenase (NAD+): 107460296, 107460705, 107461375, 107463230, 107476800, 107478472, 107479501, 107480197, 107481311, 107490801, 107492283; aldehyde dehydrogenase family 7 member A1: 107479115.
- 4-Aminobutyraldehyde <=> 4-Aminobutanoate. 4-Aminobutyraldehyde + NAD+ + H2O <=> 4-Aminobutanoate + NADH + H+ (R02549, EC 1.2.1.3). Catalysed by aldehyde dehydrogenase (NAD+): 107460296, 107460705, 107461375, 107463230, 107476800, 107478472, 107479501, 107480197, 107481311, 107490801, 107492283; aldehyde dehydrogenase family 7 member A1: 107479115.
- N-Methylputrescine <=> 1-Methylpyrrolinium. N-Methylputrescine + Oxygen + H+ <=> 1-Methylpyrrolinium + Hydrogen peroxide + Ammonia (R04027, EC 1.4.3.21). Catalysed by primary-amine oxidase: 107462776, 107464920, 107466862, 107467072, 107467100, 107477883, 107478926, 107488823.
- Spermidine <=> 1,3-Diaminopropane + 4-Aminobutyraldehyde. Spermidine + Oxygen + H2O <=> 1,3-Diaminopropane + 4-Aminobutyraldehyde + Hydrogen peroxide (R01914, EC 1.5.3.14). Catalysed by polyamine oxidase: 107462739, 107477455.
- Spermidine <=> Putrescine. Spermidine + Oxygen + H2O <=> Putrescine + 3-Aminopropanal + Hydrogen peroxide (R09077, EC 1.5.3.17). Catalysed by polyamine oxidase: 107458090, 107480998, 107496522.
- 3,4-Dihydroxymandelaldehyde <=> 3,4-Dihydroxyphenylethyleneglycol. 3,4-Dihydroxyphenylethyleneglycol + NAD+ <=> 3,4-Dihydroxymandelaldehyde + NADH + H+ (R04880, EC 1.1.1.1). Catalysed by alcohol dehydrogenase: 107484901, 107489845; S-(hydroxymethyl)glutathione dehydrogenase / alcohol dehydrogenase: 107460908, 107464502, 107473932, 107476584, 107477376, 107477377, 107477379, 107477380, 107485381, 107491708, 107496714, 107496715; alcohol dehydrogenase class-P: 107460603, 107461402, 107468070, 107470395, 107474850, 107474854.
- L-Glutamate 5-semialdehyde <=> L-Glutamate. L-Glutamate 5-semialdehyde + NAD+ + H2O <=> L-Glutamate + NADH + H+ (R00245, EC 1.2.1.88). Catalysed by 1-pyrroline-5-carboxylate dehydrogenase: 107467754.
- 3'-Phosphoadenylyl sulfate <=> Adenylyl sulfate. 3'-Phosphoadenylyl sulfate + H2O <=> Adenylyl sulfate + Orthophosphate (R00508, EC 3.1.3.7). Catalysed by 3'(2'), 5'-bisphosphate nucleotidase: 107462561, 107468588, 107468706, 107480645; 3'(2'), 5'-bisphosphate nucleotidase / inositol polyphosphate 1-phosphatase: 107481633.
- alpha-D-Galactose 1-phosphate <=> UDP-alpha-D-galactose. UTP + alpha-D-Galactose 1-phosphate <=> Diphosphate + UDP-alpha-D-galactose (R00502, EC 2.7.7.64). Catalysed by UDP-sugar pyrophosphorylase: 107460668.
- UDP-L-arabinose <=> UDP-L-arabinofuranose (R09009, EC 5.4.99.30). Catalysed by reversibly glycosylated polypeptide / UDP-arabinopyranose mutase: 107468852, 107470908, 107471391, 107485930, 107486577, 107489579, 107493671.
- Arabinan <=> L-Arabinose. Arabinan + H2O <=> Arabinan + L-Arabinose (R01762, EC 3.2.1.55). Catalysed by alpha-L-arabinofuranosidase: 107494170, 107494233, 107494251.
- UDP-D-galacturonate <=> Pectin. n UDP-D-galacturonate <=> n UDP + Pectin (R05191, EC 2.4.1.43). Catalysed by alpha-1,4-galacturonosyltransferase: 107458150, 107462107, 107464635, 107464636, 107465849, 107468922, 107470903, 107471481, 107472555, 107473456, 107477978, 107480522, 107482895, 107483148, 107484282, 107485422, 107485534, 107493143.
- Lactose <=> alpha-D-Glucose + D-Galactose. Lactose + H2O <=> alpha-D-Glucose + D-Galactose (R01678, EC 3.2.1.23). Catalysed by beta-galactosidase: 107458770; beta-galactosidase: 107461437.
- UDP-alpha-D-galactose <=> alpha-D-Galactosyl-(1->3)-1D-myo-inositol. UDP-alpha-D-galactose + myo-Inositol <=> UDP + alpha-D-Galactosyl-(1->3)-1D-myo-inositol (R01192, EC 2.4.1.123). Catalysed by inositol 3-alpha-galactosyltransferase: 107464957, 107465120, 107492217, 107492358.
- alpha-D-Galactosyl-(1->3)-1D-myo-inositol <=> Raffinose. alpha-D-Galactosyl-(1->3)-1D-myo-inositol + Sucrose <=> myo-Inositol + Raffinose (R02411, EC 2.4.1.82). Catalysed by raffinose synthase: 107461810, 107479004, 107479094, 107490057, 107492946, 107496126.
- Raffinose <=> Sucrose. Raffinose + H2O <=> D-Galactose + Sucrose (R01103, EC 3.2.1.22). Catalysed by alpha-galactosidase: 107469281, 107470214, 107485338, 107489861.
- Raffinose <=> Melibiose. Raffinose + H2O <=> Melibiose + D-Fructose (R02410, EC 3.2.1.26). Catalysed by beta-fructofuranosidase: 107461545, 107464475, 107464531, 107476186, 107477561, 107487035, 107488214, 107494002.
- Melibiose <=> D-Glucose. Melibiose + H2O <=> D-Galactose + D-Glucose (R01101, EC 3.2.1.22). Catalysed by alpha-galactosidase: 107469281, 107470214, 107485338, 107489861.
- Raffinose <=> Stachyose. alpha-D-Galactosyl-(1->3)-1D-myo-inositol + Raffinose <=> myo-Inositol + Stachyose (R03418, EC 2.4.1.67). Catalysed by stachyose synthetase: 107492372, 107492373.
- Stachyose <=> D-Gal alpha 1->6D-Gal alpha 1->6D-Glucose. Stachyose + H2O <=> D-Gal alpha 1->6D-Gal alpha 1->6D-Glucose + D-Fructose (R03635, EC 3.2.1.26). Catalysed by beta-fructofuranosidase: 107461545, 107464475, 107464531, 107476186, 107477561, 107487035, 107488214, 107494002.
- D-Gal alpha 1->6D-Gal alpha 1->6D-Glucose <=> D-Galactose. D-Gal alpha 1->6D-Gal alpha 1->6D-Glucose + H2O <=> D-Galactose + Melibiose (R05549, EC 3.2.1.22). Catalysed by alpha-galactosidase: 107469281, 107470214, 107485338, 107489861.
- Raffinose <=> Stachyose. Stachyose + H2O <=> Raffinose + D-Galactose (R03634, EC 3.2.1.22). Catalysed by alpha-galactosidase: 107469281, 107470214, 107485338, 107489861.
- 1-Alkyl-2-acylglycerol <=> 1-Alkyl-2-acylglycerophosphoethanolamine. CDP-ethanolamine + 1-Alkyl-2-acylglycerol <=> CMP + 1-Alkyl-2-acylglycerophosphoethanolamine (R06364, EC 2.7.8.1). Catalysed by ethanolaminephosphotransferase: 107477038, 107491248, 127743859.
- sn-Glycerol 3-phosphate <=> Glycerol. sn-Glycerol 3-phosphate + H2O <=> Glycerol + Orthophosphate (R00841, EC 3.1.3.21). Catalysed by (DL)-glycerol-3-phosphatase: 107460073, 107472086.
- sn-Glycerol 3-phosphate <=> Glycerone phosphate. sn-Glycerol 3-phosphate + NAD+ <=> Glycerone phosphate + NADH + H+ (R00842, EC 1.1.1.8). Catalysed by glycerol-3-phosphate dehydrogenase (NAD+): 107459389, 107464885, 107474569, 107477484, 107492641, 107494900.
- sn-Glycerol 3-phosphate <=> Glycerol. ATP + Glycerol <=> ADP + sn-Glycerol 3-phosphate (R00847, EC 2.7.1.30). Catalysed by glycerol kinase: 107464654.
- sn-Glycerol 3-phosphate <=> Glycerone phosphate. sn-Glycerol 3-phosphate + FAD <=> Glycerone phosphate + FADH2 (R00848, EC 1.1.5.3). Catalysed by glycerol-3-phosphate dehydrogenase: 107467978, 107474252.
- 2-Acetyl-1-alkyl-sn-glycero-3-phosphocholine <=> 1-Organyl-2-lyso-sn-glycero-3-phosphocholine. Acetyl-CoA + 1-Organyl-2-lyso-sn-glycero-3-phosphocholine <=> CoA + 2-Acetyl-1-alkyl-sn-glycero-3-phosphocholine (R03437, EC 2.3.1.67). Catalysed by lysophosphatidylcholine acyltransferase / lyso-PAF acetyltransferase: 107460076, 107475825, 107485540; lysophospholipid acyltransferase: 107488074, 107489062.

The pathway described above: Metabolic pathways - Arachis duranensis
KEGG pathway adu01100
